Path2Models BMID000000141683: genome-scale metabolic model of Flavobacterium indicum (strain DSM 17447 / CIP 109464 / GPTSA100-9)
Generated automatically from KEGG and MetaCyc with the SuBliMinaL Toolbox for the Path2Models project (PMID 24180668). The file also holds 822 placeholder transport steps without genes, one for each metabolite, which are not listed.

The model has 763 reactions, 1586 metabolites and 424 genes. Metabolites by compartment: intracellular 777, extracellular 776, biomass 33.
The model assigns no subsystems; reactions are grouped by the KEGG pathway of their KEGG reaction, so a group may be only a fragment of its pathway. Arrows are two-way because the pipeline did not curate directions.

Subsystems (reactions, genes):
- Purine metabolism: 71, 45
- Pyrimidine metabolism: 61, 45
- Fatty acid biosynthesis: 45, 17
- Cysteine and methionine metabolism: 28, 20
- Arginine and proline metabolism: 27, 15
- Phenylalanine, tyrosine and tryptophan biosynthesis: 27, 19
- Pyruvate metabolism: 26, 28
- Citrate cycle (TCA cycle): 25, 24
- Carbon fixation pathways in prokaryotes: 25, 42
- One carbon pool by folate: 25, 14
- Glycolysis / Gluconeogenesis: 24, 26
- Glycine, serine and threonine metabolism: 23, 25
- Amino sugar and nucleotide sugar metabolism: 23, 20
- Valine, leucine and isoleucine degradation: 22, 24
- Alanine, aspartate and glutamate metabolism: 22, 19
- Aminoacyl-tRNA biosynthesis: 22, 22
- Methane metabolism: 19, 21
- Carbon fixation in photosynthetic organisms: 19, 18
- Folate biosynthesis: 19, 9
- Porphyrin and chlorophyll metabolism: 19, 18
- Carotenoid biosynthesis: 19, 3
- Glyoxylate and dicarboxylate metabolism: 17, 20
- Pantothenate and CoA biosynthesis: 17, 15
- Reactions with no subsystem: 16, 24
- Valine, leucine and isoleucine biosynthesis: 16, 9
- Ubiquinone and other terpenoid-quinone biosynthesis: 15, 13
- Histidine metabolism: 15, 12
- Peptidoglycan biosynthesis: 14, 10
- Pentose phosphate pathway: 13, 11
- Lysine biosynthesis: 13, 11
- Biotin metabolism: 13, 10
- Fatty acid degradation: 12, 6
- Tryptophan metabolism: 12, 11
- Butanoate metabolism: 12, 18
- Terpenoid backbone biosynthesis: 12, 9
- Lipopolysaccharide biosynthesis: 12, 12
- Nicotinate and nicotinamide metabolism: 12, 9
- Propanoate metabolism: 11, 17
- Glutathione metabolism: 11, 9
- Fructose and mannose metabolism: 10, 8
- Glycerophospholipid metabolism: 10, 7
- Phenylalanine metabolism: 10, 9
- Riboflavin metabolism: 9, 5
- Biosynthesis of unsaturated fatty acids: 8, 8
- Fatty acid elongation: 8, 3
- Selenocompound metabolism: 8, 8
- Vitamin B6 metabolism: 8, 4
- Tyrosine metabolism: 7, 7
- D-Glutamine and D-glutamate metabolism: 7, 8
- Nitrogen metabolism: 7, 11
- Thiamine metabolism: 7, 6
- Lysine degradation: 6, 8
- Benzoate degradation: 6, 6
- Chlorocyclohexane and chlorobenzene degradation: 6, 1
- Starch and sucrose metabolism: 5, 5
- Galactose metabolism: 5, 2
- Aminobenzoate degradation: 5, 4
- Sulfur metabolism: 4, 2
- Polyketide sugar unit biosynthesis: 4, 6
- Streptomycin biosynthesis: 4, 6
- Lipoic acid metabolism: 4, 2
- Synthesis and degradation of ketone bodies: 3, 4
- Cyanoamino acid metabolism: 3, 6
- Glucosinolate biosynthesis: 3, 4
- beta-Alanine metabolism: 3, 3
- Styrene degradation: 3, 3
- Phosphonate and phosphinate metabolism: 3, 3
- Glycerolipid metabolism: 3, 3
- Phenylpropanoid biosynthesis: 3, 1
- Pentose and glucuronate interconversions: 2, 2
- Taurine and hypotaurine metabolism: 2, 4
- C5-Branched dibasic acid metabolism: 2, 4
- Isoquinoline alkaloid biosynthesis: 2, 3
- Tropane, piperidine and pyridine alkaloid biosynthesis: 2, 3
- Fluorobenzoate degradation: 2, 1
- D-Alanine metabolism: 2, 2
- Arachidonic acid metabolism: 2, 2
- Toluene degradation: 2, 1
- Glycosphingolipid biosynthesis - ganglio series: 2, 1
- Glycosaminoglycan degradation: 2, 1
- Inositol phosphate metabolism: 1, 1
- Ascorbate and aldarate metabolism: 1, 1
- Biosynthesis of siderophore group nonribosomal peptides: 1, 1
- Novobiocin biosynthesis: 1, 3
- Caprolactam degradation: 1, 1
- Dioxin degradation: 1, 1
- Benzoxazinoid biosynthesis: 1, 1
- Biosynthesis of vancomycin group antibiotics: 1, 2
- Tetracycline biosynthesis: 1, 4
- Aflatoxin biosynthesis: 1, 4
- Linoleic acid metabolism: 1, 1
- Zeatin biosynthesis: 1, 1
- N-Glycan biosynthesis: 1, 1
- Xylene degradation: 1, 1
- Biosynthesis of ansamycins: 1, 2
- Geraniol degradation: 1, 1

Biomass reaction BIOMASS_REACTION: glycine + L-tyrosine zwitterion + L-aspartate(1-) + L-lysinium(1+) + L-threonine zwitterion + L-isoleucine zwitterion + L-leucine zwitterion + L-valine zwitterion + L-argininium(1+) + L-asparagine zwitterion + glutamate(1-) + L-glutamine zwitterion + L-proline + L-histidine zwitterion + L-alanine zwitterion + L-serine + L-cysteine zwitterion + L-methionine zwitterion + L-phenylalanine + L-tryptophan zwitterion + AMP + GMP(3-) + CMP + UMP(2-) + dAMP + dGMP(2-) + dCMP(2-) + dTMP + glycogen + ATP => ADP + phosphate + biomass